AGORA2 Cronobacter sakazakii ES713: Squalene and cholesterol synthesis
Organism: Cronobacter sakazakii ES713
3 reactions and 4 genes.

1. Diphosphomevalonate Decarboxylase, Cytosol
   (R)-5-Diphosphomevalonate + ATP -> ADP + Carbon dioxide + Isopentenyl diphosphate + hydrogenphosphate  (cytosol)
   Genes: WP_007766585.1

2. Isopentenyl-Diphosphate D-Isomerase, EC 5.3.3.2
   Isopentenyl diphosphate <-> Dimethylallyl diphosphate  (cytosol)
   Genes: GS3_RS08580

3. Mevalonate Kinase (ATP) Cytosol
   ATP + (R)-mevalonate -> (R)-5-phosphonatomevalonate(3-) + ADP + proton  (cytosol)
   Genes: WP_004386836.1 or GS3_RS12095